Cell wall biosynthesis in Staphylococcus epidermidis NIH04008
Subsystem of AGORA2 Staphylococcus epidermidis NIH04008, a genome-scale metabolic model of Staphylococcus epidermidis NIH04008, version 2.01. It holds 83 reactions and 52 genes.

1. dTDP-4-amino-4,6-dideoxy-D-glucose ammonia-lyase(dTDP-3-oxo-4,6-dideoxy-D-glucose-forming)
   dTDP-4-amino-4,6-dideoxy-D-galactose ⇌ dTDP-3-oxo-4,6-dideoxy-D-glucose + Ammonium  (cytosol)
   Genes: HMPREF9972_RS00035 or WP_002484555.1

2. R07384
   CMP + 2 H+ + Plasmenylethanolamine ⇌ 1-Alkenyl-2-acylglycerol + CDP-ethanolamine(1-)  (cytosol)
   Genes: mraY [WP_001830122.1] or HMPREF9972_RS04300

3. CDP-glycerol polyglycerophosphate glycerophosphotransferase
   N-Acetyl-beta-D-mannosaminyl-1,4-N-acetyl-D- glucosaminyldiphosphoundecaprenol + 45 CDPglycerol ⇌ 45 CMP + 45 H+ + Prenol-45n teichoic acid  (cytosol)
   Genes: (HMPREF9972_RS01325 or HMPREF9972_RS03915) and (HMPREF9972_RS06015 or HMPREF9972_RS06010)

4. D-alanine-polyphosphoribitol ligase
   45 D-alanine + 45 ATP + Prenol-45n teichoic acid → 45 AMP + 45 H2O + 45 Diphosphate + Prenol-45n teichoic acid-alanine substituted  (cytosol)
   Genes: HMPREF9972_RS12230 and HMPREF9972_RS12235 and (HMPREF9972_RS12225 or dltC [WP_001831996.1]) and HMPREF9972_RS12220

5. Teichoic acid D-alanine substituted export
   Peptidoglycan polymer (n-1 subunits) + Prenol-45n teichoic acid-alanine substituted ⇌ glycerol teichoic acid (n=45), linked, D-ala substituted + Undecaprenyl phosphate  (cytosol)
   Genes: (HMPREF9972_RS12435 or HMPREF9972_RS03910) and (HMPREF9972_RS03905 or HMPREF9972_RS12440)

6. UDP-N-acetylglucosamine:undecaprenylphosphate N-acetylglucosamine -1-phosphate transferase, EC 2.7.8.33
   UDP-N-acetyl-alpha-D-glucosamine(2-) + Undecaprenyl phosphate → UMP + Undecaprenyl diphospho N-acetyl-glucosamine  (cytosol)
   Genes: HMPREF9972_RS04655 or WP_002504498.1

7. Minor teichoic acid synthesis (n=30)
   H2O + 30 UDP-N-acetyl-D-galactosamine(2-) + 30 UDPglucose ⇌ minor teichoic acid (acetylgalactosamine glucose phosphate, n=30) + 30 UDP + 30 UMP  (cytosol)

8. phospho-N-acetylmuramoyl-pentapeptide-transferase (gamma-glutamate), EC 2.7.8.13
   UDP-N-acetylmuramoyl-L-alanyl-gamma-D-glutamyl-L-lysyl-D-alanyl-D-alanine + Undecaprenyl phosphate → Undecaprenyl-diphospho-N-acetylmuramoyl-L-alanyl-gamma-D-glutamyl-L-lysyl-D-alanyl-D-alanine + UMP  (cytosol)
   Genes: mraY [WP_001830122.1] or HMPREF9972_RS04300

9. UDP-N-acetylglucosamine-N-acetylmuramyl-(pentapeptide)pyrophosphoryl-undecaprenol N-acetylglucosamine transferase, EC 2.4.1.227
   Undecaprenyl-diphospho-N-acetylmuramoyl-L-alanyl-gamma-D-glutamyl-L-lysyl-D-alanyl-D-alanine + UDP-N-acetyl-alpha-D-glucosamine(2-) → H+ + Undecaprenyl-diphospho-N-acetylmuramoyl-(N-acetylglucosamine)-L-alanyl-gamma-D-glutamyl-L-lysyl-D-alanyl-D-alanine + UDP  (cytosol)
   Genes: HMPREF9972_RS00445 or EQW00_RS07115 [WP_001831309.1]

10. glutamine synthetase (uaaGgla), EC 6.3.1.2
   ATP + Ammonium + Undecaprenyl-diphospho-N-acetylmuramoyl-(N-acetylglucosamine)-L-alanyl-gamma-D-glutamyl-L-lysyl-D-alanyl-D-alanine → ADP + H+ + phosphate + Undecaprenyl-diphospho-N-acetylmuramoyl-(N-acetylglucosamine)-L-alanyl-D-isoglutaminyl-L-lysyl-D-alanyl-D-alanine  (cytosol)
   Genes: HMPREF9972_RS01135

11. phospho-N-acetylmuramoyl-pentapeptide-transferase (meso-2,6-diaminopimelate), EC 2.7.8.13
   Undecaprenyl phosphate + UDP-N-acetylmuramoyl-L-alanyl-D-glutamyl-meso-2,6-diaminopimeloyl-D-alanyl-D-alanine → Undecaprenyl-diphospho-N-acetylmuramoyl-L-alanyl-D-glutamyl-meso-2,6-diaminopimeloyl-D-alanyl-D-alanine + UMP  (cytosol)
   Genes: mraY [WP_001830122.1] or HMPREF9972_RS04300

12. UDP-N-acetylglucosamine-N-acetylmuramyl-(pentapeptide)pyrophosphoryl-undecaprenol N-acetylglucosamine transferase, EC 2.4.1.227
   UDP-N-acetyl-alpha-D-glucosamine(2-) + Undecaprenyl-diphospho-N-acetylmuramoyl-L-alanyl-D-glutamyl-meso-2,6-diaminopimeloyl-D-alanyl-D-alanine → H+ + Undecaprenyl-diphospho-N-acetylmuramoyl-(N-acetylglucosamine)-L-ala-D-glu-meso-2,6-diaminopimeloyl-D-ala-D-ala + UDP  (cytosol)
   Genes: HMPREF9972_RS00445 or EQW00_RS07115 [WP_001831309.1]

13. glutamine synthetase (uaagmda), EC 6.3.1.2
   ATP + Ammonium + Undecaprenyl-diphospho-N-acetylmuramoyl-(N-acetylglucosamine)-L-ala-D-glu-meso-2,6-diaminopimeloyl-D-ala-D-ala → ADP + H+ + phosphate + Undecaprenyl-diphospho-N-acetylmuramoyl-(N-acetylglucosamine)-L-alanyl-D-glutaminyl-meso-2,6-diaminopimeloyl-D-alanyl-D-alanine  (cytosol)
   Genes: HMPREF9972_RS01135

14. Peptidoglycan subunit synthesis
   Peptidoglycan polymer (n-1 subunits) + H+ + Undecaprenyl-diphospho-N-acetylmuramoyl-(N-acetylglucosamine)-L-ala-D-glu-meso-2,6-diaminopimeloyl-D-ala-D-ala → Peptidoglycan polymer (n subunits) + CO2 + Undecaprenyl diphosphate  (cytosol)
   Genes: HMPREF9972_RS10565 or HMPREF9972_RS09820

15. undecaprenyl-diphosphatase, EC 3.6.1.27
   H2O + Undecaprenyl diphosphate → H+ + phosphate + Undecaprenyl phosphate  (cytosol)
   Genes: HMPREF9972_RS00080 or EQW00_RS10365 [WP_001832082.1]

16. Teichoic acid glucose substituted export
   Peptidoglycan polymer (n-1 subunits) + Prenol-45n teichoic acid-glucose substituted ⇌ glycerol teichoic acid (n=45), linked, glucose substituted + Undecaprenyl phosphate  (cytosol)
   Genes: (HMPREF9972_RS12435 or HMPREF9972_RS03910) and (HMPREF9972_RS03905 or HMPREF9972_RS12440)

17. Teichoic acid unsubstituted export
   Peptidoglycan polymer (n-1 subunits) + Prenol-45n teichoic acid ⇌ glycerol teichoic acid (n=45), linked, unsubstituted + Undecaprenyl phosphate  (cytosol)
   Genes: (HMPREF9972_RS12440 or HMPREF9972_RS03905) and (HMPREF9972_RS12435 or HMPREF9972_RS03910)

18. Polyglycerol-phosphate alpha-glucosyltransferase
   Prenol-45n teichoic acid + 45 UDPglucose ⇌ 45 H+ + Prenol-45n teichoic acid-glucose substituted + 45 UDP  (cytosol)
   Genes: HMPREF9972_RS10460 or HMPREF9972_RS10115 or HMPREF9972_RS10465 or HMPREF9972_RS06350 or HMPREF9972_RS05460

19. Ethanolamine ammonia-lyase, EC 4.3.1.7
   Ethanolamine → Acetaldehyde + Ammonium  (cytosol)
   Genes: HMPREF9972_RS12630 or WP_002440416.1

20. glucosamine-1-phosphate N-acetyltransferase, EC 2.3.1.157
   Acetyl-CoA + D-Glucosamine 1-phosphate → N-Acetyl-D-glucosamine 1-phosphate + CoA + H+  (cytosol)
   Genes: 979222.3.2532_5_4.peg

21. glutamine synthetase (uaaAgld), EC 6.3.1.2
   ATP + Ammonium + Undecaprenyl-diphospho-N-acetylmuramoyl-(N-acetylglucosamine)-L-alanyl-D-glutamyl-L-lysyl-D-alanyl-D-alanine → ADP + H+ + phosphate + Undecaprenyl-diphospho-N-acetylmuramoyl-(N-acetylglucosamine)-L-alanyl-D-glutaminyl-L-lysyl-D-alanyl-D-alanine  (cytosol)
   Genes: HMPREF9972_RS01135

22. Hexadecanoyl(palmitoyl)-glycerol-3-phosphate O-acyltransferase
   Glycerol 3-phosphate + fa6coa,Iso-C16:0 CoA Isohexadecanoyl-CoA ⇌ 1-hexadecanoyl-sn-glycerol 3-phosphate + CoA  (cytosol)
   Genes: plsY [WP_002439653.1] or (HMPREF9972_RS01810 and HMPREF9972_RS06775)

23. isoheptadecanoyl-UDP-glucosyltransferase (monoglucosyl)
   1,2-Diisoheptadecanoyl-sn-glycerol + UDPglucose ⇌ H+ + Monoglucosyl-1,2 diisoheptadecanoylglycerol + UDP  (cytosol)
   Genes: HMPREF9972_RS08055

24. isoheptadecanoyl-UDP-glucosyltransferase (diglucosyl)
   Monoglucosyl-1,2 diisoheptadecanoylglycerol + UDPglucose ⇌ Diglucosyl-1,2 diisoheptadecanoylglycerol + H+ + UDP  (cytosol)
   Genes: HMPREF9972_RS08055

25. isoheptadecanoyl-lipoteichoic acid synthesis (n=24), linked, unsubstituted, EC 2.7.8.12
   24 CDPglycerol + Diglucosyl-1,2 diisoheptadecanoylglycerol ⇌ 24 CMP + 24 H+ + Isoheptadecanoyllipoteichoic acid (n=24), linked, unsubstituted  (cytosol)
   Genes: HMPREF9972_RS06015 or HMPREF9972_RS06010

26. Isoheptadecanoyl-lipoteichoic acid synthesis n=24 linked glucose substituted
   Isoheptadecanoyllipoteichoic acid (n=24), linked, unsubstituted + 24 UDPglucose ⇌ 24 H+ + Isoheptadecanoyllipoteichoic acid (n=24), linked, glucose substituted + 24 UDP  (cytosol)
   Genes: HMPREF9972_RS06350 or HMPREF9972_RS05460 or HMPREF9972_RS10460 or HMPREF9972_RS10465 or HMPREF9972_RS10115

27. Isoheptadecanoyl-lipoteichoic acid synthesis n=24 unlinked D-alanine substituted
   24 D-alanine + 24 ATP + Isoheptadecanoyllipoteichoic acid (n=24), linked, unsubstituted → 24 AMP + 24 H2O + Isoheptadecanoyllipoteichoic acid (n=24), linked, D-alanine substituted + 24 Diphosphate  (cytosol)
   Genes: HMPREF9972_RS12220

28. isoheptadecanoyl-lipoteichoic acid synthesis (n=24), linked, N-acetylglucosamine substituted, EC 2.7.8.-
   Isoheptadecanoyllipoteichoic acid (n=24), linked, unsubstituted + 24 UDP-N-acetyl-alpha-D-glucosamine(2-) ⇌ 24 H+ + Isoheptadecanoyllipoteichoic acid (n=24), linked, N-acetyl-D-glucosamine + 24 UDP  (cytosol)
   Genes: HMPREF9972_RS04655

29. isopentadecanoyl-UDP-glucosyltransferase (monoglucosyl)
   1,2-Diisopentadecanoyl-sn-glycerol + UDPglucose ⇌ H+ + Monoglucosyl-1,2 diisopentadecanoylglycerol + UDP  (cytosol)
   Genes: HMPREF9972_RS08055

30. isopentadecanoyl-UDP-glucosyltransferase (diglucosyl)
   Monoglucosyl-1,2 diisopentadecanoylglycerol + UDPglucose ⇌ Diglucosyl-1,2 diisopentadecanoylglycerol + H+ + UDP  (cytosol)
   Genes: HMPREF9972_RS08055

31. isopentadecanoyl-lipoteichoic acid synthesis (n=24), linked, unsubstituted, EC 2.7.8.12
   24 CDPglycerol + Diglucosyl-1,2 diisopentadecanoylglycerol ⇌ 24 CMP + 24 H+ + Isopentadecanoyllipoteichoic acid (n=24), linked, unsubstituted  (cytosol)
   Genes: HMPREF9972_RS06010 or HMPREF9972_RS06015

32. Isopentadecanoyl-lipoteichoic acid synthesis n=24 linked glucose substituted
   Isopentadecanoyllipoteichoic acid (n=24), linked, unsubstituted + 24 UDPglucose ⇌ 24 H+ + Isopentadecanoyllipoteichoic acid (n=24), linked, glucose substituted + 24 UDP  (cytosol)
   Genes: HMPREF9972_RS05460 or HMPREF9972_RS06350 or HMPREF9972_RS10460 or HMPREF9972_RS10465 or HMPREF9972_RS10115

33. Isopentadecanoyl-lipoteichoic acid synthesis n=24 unlinked D-alanine substituted
   24 D-alanine + 24 ATP + Isopentadecanoyllipoteichoic acid (n=24), linked, unsubstituted → 24 AMP + 24 H2O + Isopentadecanoyllipoteichoic acid (n=24), linked, D-alanine substituted + 24 Diphosphate  (cytosol)
   Genes: HMPREF9972_RS12220

34. isopentadecanoyl-lipoteichoic acid synthesis (n=24), linked, N-acetylglucosamine substituted, EC 2.7.8.-
   Isopentadecanoyllipoteichoic acid (n=24), linked, unsubstituted + 24 UDP-N-acetyl-alpha-D-glucosamine(2-) ⇌ 24 H+ + Isopentadecanoyllipoteichoic acid (n=24), linked, N-acetyl-D-glucosamine + 24 UDP  (cytosol)
   Genes: HMPREF9972_RS04655

35. isotetradecanoyl-UDP-glucosyltransferase (monoglucosyl)
   1,2-Diisotetradecanoyl-sn-glycerol + UDPglucose ⇌ H+ + Monoglucosyl-1,2 diisotetradecanoylglycerol + UDP  (cytosol)
   Genes: HMPREF9972_RS08055

36. isotetradecanoyl-UDP-glucosyltransferase (diglucosyl)
   Monoglucosyl-1,2 diisotetradecanoylglycerol + UDPglucose ⇌ Diglucosyl-1,2 diisotetradecanoylglycerol + H+ + UDP  (cytosol)
   Genes: HMPREF9972_RS08055

37. isotetradecanoyl-lipoteichoic acid synthesis (n=24), linked, unsubstituted, EC 2.7.8.12
   24 CDPglycerol + Diglucosyl-1,2 diisotetradecanoylglycerol ⇌ 24 CMP + 24 H+ + Isotetradecanoyllipoteichoic acid (n=24), linked, unsubstituted  (cytosol)
   Genes: HMPREF9972_RS06010 or HMPREF9972_RS06015

38. Isotetradecanoyl-lipoteichoic acid synthesis n=24 linked glucose substituted
   Isotetradecanoyllipoteichoic acid (n=24), linked, unsubstituted + 24 UDPglucose ⇌ 24 H+ + Isotetradecanoyllipoteichoic acid (n=24), linked, glucose substituted + 24 UDP  (cytosol)
   Genes: HMPREF9972_RS06350 or HMPREF9972_RS05460 or HMPREF9972_RS10460 or HMPREF9972_RS10465 or HMPREF9972_RS10115

39. Isotetradecanoyl-lipoteichoic acid synthesis n=24 unlinked D-alanine substituted
   24 D-alanine + 24 ATP + Isotetradecanoyllipoteichoic acid (n=24), linked, unsubstituted → 24 AMP + 24 H2O + Isotetradecanoyllipoteichoic acid (n=24), linked, D-alanine substituted + 24 Diphosphate  (cytosol)
   Genes: HMPREF9972_RS12220

40. isotetradecanoyl-lipoteichoic acid synthesis (n=24), linked, N-acetylglucosamine substituted, EC 2.7.8.-
   Isotetradecanoyllipoteichoic acid (n=24), linked, unsubstituted + 24 UDP-N-acetyl-alpha-D-glucosamine(2-) ⇌ 24 H+ + Isotetradecanoyllipoteichoic acid (n=24), linked, N-acetyl-D-glucosamine + 24 UDP  (cytosol)
   Genes: HMPREF9972_RS04655

41. isohexadecanoyl-UDP-glucosyltransferase (monoglucosyl)
   1,2-Diisohexadecanoyl-sn-glycerol + UDPglucose ⇌ H+ + Monoglucosyl-1,2 diisohexadecanoylglycerol + UDP  (cytosol)
   Genes: HMPREF9972_RS08055

42. isohexadecanoyl-UDP-glucosyltransferase (diglucosyl)
   Monoglucosyl-1,2 diisohexadecanoylglycerol + UDPglucose ⇌ Diglucosyl-1,2 diisohexadecanoylglycerol + H+ + UDP  (cytosol)
   Genes: HMPREF9972_RS08055

43. isohexadecanoyl-lipoteichoic acid synthesis (n=24), linked, unsubstituted, EC 2.7.8.12
   24 CDPglycerol + Diglucosyl-1,2 diisohexadecanoylglycerol ⇌ 24 CMP + 24 H+ + Isohexadecanoyllipoteichoic acid (n=24), linked, unsubstituted  (cytosol)
   Genes: HMPREF9972_RS06015 or HMPREF9972_RS06010

44. Isohexadecanoyl-lipoteichoic acid synthesis n=24 linked glucose substituted
   Isohexadecanoyllipoteichoic acid (n=24), linked, unsubstituted + 24 UDPglucose ⇌ 24 H+ + Isohexadecanoyllipoteichoic acid (n=24), linked, glucose substituted + 24 UDP  (cytosol)
   Genes: HMPREF9972_RS10115 or HMPREF9972_RS10465 or HMPREF9972_RS10460 or HMPREF9972_RS05460 or HMPREF9972_RS06350

45. Isohexadecanoyl-lipoteichoic acid synthesis n=24 unlinked D-alanine substituted
   24 D-alanine + 24 ATP + Isohexadecanoyllipoteichoic acid (n=24), linked, unsubstituted → 24 AMP + 24 H2O + Isohexadecanoyllipoteichoic acid (n=24), linked, D-alanine substituted + 24 Diphosphate  (cytosol)
   Genes: HMPREF9972_RS12220

46. isohexadecanoyl-lipoteichoic acid synthesis (n=24), linked, N-acetylglucosamine substituted, EC 2.7.8.-
   Isohexadecanoyllipoteichoic acid (n=24), linked, unsubstituted + 24 UDP-N-acetyl-alpha-D-glucosamine(2-) ⇌ 24 H+ + Isohexadecanoyllipoteichoic acid (n=24), linked, N-acetyl-D-glucosamine + 24 UDP  (cytosol)
   Genes: HMPREF9972_RS04655

47. Myristoyl-UDP-glucosyltransferase monoglucosyl
   1,2-Diacyl-sn-glycerol (ditetradecanoyl, n-C14:0) + UDPglucose ⇌ H+ + Monoglucosyl-1,2 dimyristoylglycerol + UDP  (cytosol)
   Genes: HMPREF9972_RS08055

48. Myristoyl-UDP-glucosyltransferase diglucosyl
   Monoglucosyl-1,2 dimyristoylglycerol + UDPglucose ⇌ Diglucosyl-1,2 dimyristoylglycerol + H+ + UDP  (cytosol)
   Genes: HMPREF9972_RS08055

49. myristoyl-lipoteichoic acid synthesis (n=24), linked, unsubstituted, EC 2.7.8.12
   24 CDPglycerol + Diglucosyl-1,2 dimyristoylglycerol ⇌ 24 CMP + 24 H+ + Myristoyllipoteichoic acid (n=24), linked, unsubstituted  (cytosol)
   Genes: HMPREF9972_RS06015 or HMPREF9972_RS06010

50. Myristoyl-lipoteichoic acid synthesis n=24 linked glucose substituted
   Myristoyllipoteichoic acid (n=24), linked, unsubstituted + 24 UDPglucose ⇌ 24 H+ + Myristoyllipoteichoic acid (n=24), linked, glucose substituted + 24 UDP  (cytosol)
   Genes: HMPREF9972_RS06350 or HMPREF9972_RS05460 or HMPREF9972_RS10465 or HMPREF9972_RS10115 or HMPREF9972_RS10460

51. Myristoyl-lipoteichoic acid synthesis n=24 unlinked D-alanine substituted
   24 D-alanine + 24 ATP + Myristoyllipoteichoic acid (n=24), linked, unsubstituted → 24 AMP + 24 H2O + Myristoyllipoteichoic acid (n=24), linked, D-alanine substituted + 24 Diphosphate  (cytosol)
   Genes: HMPREF9972_RS12220

52. myristoyl-lipoteichoic acid synthesis (n=24), linked, N-acetylglucosamine substituted, EC 2.7.8.-
   Myristoyllipoteichoic acid (n=24), linked, unsubstituted + 24 UDP-N-acetyl-alpha-D-glucosamine(2-) ⇌ 24 H+ + Myristoyllipoteichoic acid (n=24), linked, N-acetyl-D-glucosamine + 24 UDP  (cytosol)
   Genes: HMPREF9972_RS04655

53. phosphoglucosamine mutase, EC 5.4.2.10
   D-Glucosamine 1-phosphate ⇌ D-Glucosamine 6-phosphate  (cytosol)
   Genes: 979222.3.1061_3.peg or 979222.3.2296_3.peg

54. Palmitoyl-UDP-glucosyltransferase monoglucosyl
   1,2-Diacyl-sn-glycerol (dihexadecanoyl, n-C16:0) + UDPglucose ⇌ H+ + Monoglucosyl-1,2 dipalmitoylglycerol + UDP  (cytosol)
   Genes: HMPREF9972_RS08055

55. Palmitoyl-UDP-glucosyltransferase diglucosyl
   Monoglucosyl-1,2 dipalmitoylglycerol + UDPglucose ⇌ Diglucosyl-1,2 dipalmitoylglycerol + H+ + UDP  (cytosol)
   Genes: HMPREF9972_RS08055

56. palmitoyl-lipoteichoic acid synthesis (n=24), linked, unsubstituted, EC 2.7.8.12
   24 CDPglycerol + Diglucosyl-1,2 dipalmitoylglycerol ⇌ 24 CMP + 24 H+ + Palmitoyllipoteichoic acid (n=24), linked, unsubstituted  (cytosol)
   Genes: HMPREF9972_RS06010 or HMPREF9972_RS06015

57. Palmitoyl-lipoteichoic acid synthesis n=24 linked glucose substituted
   Palmitoyllipoteichoic acid (n=24), linked, unsubstituted + 24 UDPglucose ⇌ 24 H+ + Palmitoyllipoteichoic acid (n=24), linked, glucose substituted + 24 UDP  (cytosol)
   Genes: HMPREF9972_RS06350 or HMPREF9972_RS05460 or HMPREF9972_RS10465 or HMPREF9972_RS10115 or HMPREF9972_RS10460

58. Palmitoyl-lipoteichoic acid synthesis n=24 unlinked D-alanine substituted
   24 D-alanine + 24 ATP + Palmitoyllipoteichoic acid (n=24), linked, unsubstituted → 24 AMP + 24 H2O + Palmitoyllipoteichoic acid (n=24), linked, D-alanine substituted + 24 Diphosphate  (cytosol)
   Genes: HMPREF9972_RS12220

59. palmitoyl-lipoteichoic acid synthesis (n=24), linked, N-acetylglucosamine substituted, EC 2.7.8.-
   Palmitoyllipoteichoic acid (n=24), linked, unsubstituted + 24 UDP-N-acetyl-alpha-D-glucosamine(2-) ⇌ 24 H+ + Palmitoyllipoteichoic acid (n=24), linked, N-acetyl-D-glucosamine + 24 UDP  (cytosol)
   Genes: HMPREF9972_RS04655

60. Stearoyl-glycerol-3-phosphate O-acyltransferase
   Glycerol 3-phosphate + Stearoyl-CoA (n-C18:0CoA) → 1-octadecanoyl-sn-glycerol 3-phosphate + CoA  (cytosol)
   Genes: plsY [WP_002439653.1] or (HMPREF9972_RS01810 and HMPREF9972_RS06775)

61. Stearoyl-UDP-glucosyltransferase monoglucosyl
   1,2-Diacyl-sn-glycerol (dioctadecanoyl, n-C18:0) + UDPglucose → H+ + Monoglucosyl-1,2 distearoylglycerol + UDP  (cytosol)
   Genes: HMPREF9972_RS08055

62. Stearoyl-UDP-glucosyltransferase diglucosyl
   Monoglucosyl-1,2 distearoylglycerol + UDPglucose → Diglucosyl-1,2 distearoylglycerol + H+ + UDP  (cytosol)
   Genes: HMPREF9972_RS08055

63. stearoyl-lipoteichoic acid synthesis (n=24), linked, unsubstituted, EC 2.7.8.12
   24 CDPglycerol + Diglucosyl-1,2 distearoylglycerol ⇌ 24 CMP + 24 H+ + Stearoyllipoteichoic acid (n=24), linked, unsubstituted  (cytosol)
   Genes: HMPREF9972_RS06010 or HMPREF9972_RS06015

64. Stearoyl-lipoteichoic acsd synthesis n=24 linked glucose substituted
   Stearoyllipoteichoic acid (n=24), linked, unsubstituted + 24 UDPglucose ⇌ 24 H+ + Stearoyllipoteichoic acid (n=24), linked, glucose substituted + 24 UDP  (cytosol)
   Genes: HMPREF9972_RS05460 or HMPREF9972_RS06350 or HMPREF9972_RS10465 or HMPREF9972_RS10115 or HMPREF9972_RS10460

65. Stearoyl-lipoteichoic acid synthesis n=24 unlinked D-alanine substituted
   24 D-alanine + 24 ATP + Stearoyllipoteichoic acid (n=24), linked, unsubstituted → 24 AMP + 24 H2O + 24 Diphosphate + Stearoyllipoteichoic acid (n=24), linked, D-alanine substituted  (cytosol)
   Genes: HMPREF9972_RS12220

66. stearoyl-lipoteichoic acid synthesis (n=24), linked, N-acetylglucosamine substituted, EC 2.7.8.-
   Stearoyllipoteichoic acid (n=24), linked, unsubstituted + 24 UDP-N-acetyl-alpha-D-glucosamine(2-) ⇌ 24 H+ + Stearoyllipoteichoic acid (n=24), linked, N-acetyl-D-glucosamine + 24 UDP  (cytosol)
   Genes: HMPREF9972_RS04655

67. Tetradecanoyl-CoA(myristoyl)-glycerol-3-phosphate O-acyltransferase
   Glycerol 3-phosphate + Tetradecanoyl-CoA (n-C14:0CoA) ⇌ 1-tetradecanoyl-sn-glycerol 3-phosphate + CoA  (cytosol)
   Genes: plsY [WP_002439653.1] or (HMPREF9972_RS01810 and HMPREF9972_RS06775)

68. anteisopentadecanoyl-lipoteichoic acid synthesis (n=24), linked, unsubstituted, EC 2.7.8.12
   24 CDPglycerol + Diglucosyl-1,2 dianteisopentadecanoylglycerol ⇌ Anteisopentadecanoyllipoteichoic acid (n=24), linked, unsubstituted + 24 CMP + 24 H+  (cytosol)
   Genes: HMPREF9972_RS06015 or HMPREF9972_RS06010

69. Anteisopentadecanoyl-lipoteichoic acid synthesis n=24 linked glucose substituted
   Anteisopentadecanoyllipoteichoic acid (n=24), linked, unsubstituted + 24 UDPglucose ⇌ Anteisopentadecanoyllipoteichoic acid (n=24), linked, glucose substituted + 24 H+ + 24 UDP  (cytosol)
   Genes: HMPREF9972_RS10115 or HMPREF9972_RS10465 or HMPREF9972_RS10460 or HMPREF9972_RS06350 or HMPREF9972_RS05460

70. Anteisopentadecanoyl-lipoteichoic acid synthesis n=24 unlinked D-alanine substituted
   Anteisopentadecanoyllipoteichoic acid (n=24), linked, unsubstituted + 24 D-alanine + 24 ATP → Anteisopentadecanoyllipoteichoic acid (n=24), linked, D-alanine substituted + 24 AMP + 24 H2O + 24 Diphosphate  (cytosol)
   Genes: HMPREF9972_RS12220

71. anteisopentadecanoyl-lipoteichoic acid synthesis (n=24), linked, N-acetylglucosamine substituted, EC 2.7.8.-
   Anteisopentadecanoyllipoteichoic acid (n=24), linked, unsubstituted + 24 UDP-N-acetyl-alpha-D-glucosamine(2-) ⇌ Anteisopentadecanoyllipoteichoic acid (n=24), linked, N-acetyl-D-glucosamine + 24 H+ + 24 UDP  (cytosol)
   Genes: HMPREF9972_RS04655

72. anteisoheptadecanoyl-lipoteichoic acid synthesis (n=24), linked, unsubstituted, EC 2.7.8.12
   24 CDPglycerol + Diglucosyl-1,2 dianteisoheptadecanoylglycerol ⇌ Anteisoheptadecanoyllipoteichoic acid (n=24), linked, unsubstituted + 24 CMP + 24 H+  (cytosol)
   Genes: HMPREF9972_RS06015 or HMPREF9972_RS06010

73. Anteisoheptadecanoyl-lipoteichoic acid synthesis n=24 linked glucose substituted
   Anteisoheptadecanoyllipoteichoic acid (n=24), linked, unsubstituted + 24 UDPglucose ⇌ Anteisoheptadecanoyllipoteichoic acid (n=24), linked, glucose substituted + 24 H+ + 24 UDP  (cytosol)
   Genes: HMPREF9972_RS10460 or HMPREF9972_RS10115 or HMPREF9972_RS10465 or HMPREF9972_RS06350 or HMPREF9972_RS05460

74. Anteisoheptadecanoyl-lipoteichoic acid synthesis n=24 unlinked D-alanine substituted
   Anteisoheptadecanoyllipoteichoic acid (n=24), linked, unsubstituted + 24 D-alanine + 24 ATP → Anteisoheptadecanoyllipoteichoic acid (n=24), linked, D-alanine substituted + 24 AMP + 24 H2O + 24 Diphosphate  (cytosol)
   Genes: HMPREF9972_RS12220

75. anteisoheptadecanoyl-lipoteichoic acid synthesis (n=24), linked, N-acetylglucosamine substituted, EC 2.7.8.-
   Anteisoheptadecanoyllipoteichoic acid (n=24), linked, unsubstituted + 24 UDP-N-acetyl-alpha-D-glucosamine(2-) ⇌ Anteisoheptadecanoyllipoteichoic acid (n=24), linked, N-acetyl-D-glucosamine + 24 H+ + 24 UDP  (cytosol)
   Genes: HMPREF9972_RS04655

76. UDP-N-acetylenolpyruvoylglucosamine reductase, EC 1.1.1.158
   H+ + NADPH + UDP-N-acetyl-3-O-(1-carboxyvinyl)-D-glucosamine → NADP+ + UDP-N-acetylmuramate  (cytosol)
   Genes: HMPREF9972_RS04700 or WP_002484625.1

77. UDP-N-acetylmuramoyl-L-alanine synthetase, EC 6.3.2.8
   L-alanine + ATP + UDP-N-acetylmuramate → ADP + H+ + phosphate + UDP-N-acetylmuramoyl-L-alanine  (cytosol)
   Genes: (HMPREF9972_RS09850 or WP_002484889.1) or WP_002484656.1

78. UDP-N-acetylmuramoyl-L-alanyl-D-glutamate synthetase, EC 6.3.2.9
   ATP + D-Glutamate + UDP-N-acetylmuramoyl-L-alanine → ADP + H+ + phosphate + UDP-N-acetylmuramoyl-L-alanyl-D-glutamate  (cytosol)
   Genes: murD [WP_001830127.1] or HMPREF9972_RS04295

79. UDP-N-acetylmuramoyl-L-alanyl-D-glutamate:L-lysine ligase
   ATP + L-lysine + UDP-N-acetylmuramoyl-L-alanyl-D-glutamate ⇌ ADP + H+ + phosphate + UDP-N-acetylmuramoyl-L-alanyl-alpha-D-glutamyl-L-lysine  (cytosol)
   Genes: EQW00_RS06500 [WP_001831001.1] or HMPREF9972_RS09000

80. UDP-N-acetylmuramoyl-L-alanyl-D-glutamyl-meso-2,6-diaminopimelate synthetase, EC 6.3.2.13
   meso-2,6-Diaminoheptanedioate + ATP + UDP-N-acetylmuramoyl-L-alanyl-D-glutamate → ADP + H+ + phosphate + UDP-N-acetylmuramoyl-L-alanyl-D-gamma-glutamyl-meso-2,6-diaminopimelate  (cytosol)

81. UDP-N-acetylmuramoyl-L-alanyl-D-glutamyl-meso-2,6-diaminopimeloyl-D-alanyl-D-alanine synthetase, EC 6.3.2.15
   D-Alanyl-D-alanine + ATP + UDP-N-acetylmuramoyl-L-alanyl-D-gamma-glutamyl-meso-2,6-diaminopimelate → ADP + H+ + phosphate + UDP-N-acetylmuramoyl-L-alanyl-D-glutamyl-meso-2,6-diaminopimeloyl-D-alanyl-D-alanine  (cytosol)
   Genes: WP_001832734.1

82. Undecaprenyl diphosphate synthase, EC 2.5.1.31
   Farnesyl diphosphate + 8 Isopentenyl diphosphate → 8 Diphosphate + Undecaprenyl diphosphate  (cytosol)
   Genes: HMPREF9972_RS06925

83. URFGTT, EC 2.1.1.-
   2-Octaprenyl-6-methoxy-1,4-benzoquinone + S-Adenosyl-L-methionine → 2-Octaprenyl-3-methyl-6-methoxy-1,4-benzoquinone + S-Adenosyl-L-homocysteine + H+  (cytosol)
   Genes: 979222.3.2115_13.peg